AGORA2 Streptococcus mutans SM4: Cell wall biosynthesis
Organism: Streptococcus mutans SM4
61 reactions and 34 genes.

- CMP + 2 H+ + Plasmenylethanolamine <=> 1-Alkenyl-2-acylglycerol + CDP-ethanolamine(1-) in the cytosol. R07384, encoded by mraY [WP_002278857.1] or SMU97_RS01265. MetaNetX MNXR17268.
- N-Acetyl-beta-D-mannosaminyl-1,4-N-acetyl-D- glucosaminyldiphosphoundecaprenol + 45 CDPglycerol <=> 45 CMP + 45 H+ + Prenol-45n teichoic acid in the cytosol. CDP-glycerol polyglycerophosphate glycerophosphotransferase, no gene assigned. MetaNetX MNXR28650.
- 45 D-alanine + 45 ATP + Prenol-45n teichoic acid => 45 AMP + 45 H2O + 45 Diphosphate + Prenol-45n teichoic acid-alanine substituted in the cytosol. D-alanine-polyphosphoribitol ligase, encoded by SMU97_RS08185 and (SMU97_RS08190 or dltC [WP_002262584.1]) and SMU97_RS08200 and SMU97_RS08195. MetaNetX MNXR28649.
- Peptidoglycan polymer (n-1 subunits) + Prenol-45n teichoic acid-alanine substituted <=> glycerol teichoic acid (n=45), linked, D-ala substituted + Undecaprenyl phosphate in the cytosol. Teichoic acid D-alanine substituted export, no gene assigned. MetaNetX MNXR28654.
- UDP-N-acetyl-alpha-D-glucosamine(2-) + Undecaprenyl phosphate => UMP + Undecaprenyl diphospho N-acetyl-glucosamine in the cytosol. UDP-N-acetylglucosamine:undecaprenylphosphate N-acetylglucosamine -1-phosphate transferase (EC 2.7.8.33), encoded by SMU97_RS02465. MetaNetX MNXR81467.
- H2O + 30 UDP-N-acetyl-D-galactosamine(2-) + 30 UDPglucose <=> minor teichoic acid (acetylgalactosamine glucose phosphate, n=30) + 30 UDP + 30 UMP in the cytosol. Minor teichoic acid synthesis (n=30), no gene assigned. MetaNetX MNXR84311.
- UDP-N-acetylmuramoyl-L-alanyl-gamma-D-glutamyl-L-lysyl-D-alanyl-D-alanine + Undecaprenyl phosphate => Undecaprenyl-diphospho-N-acetylmuramoyl-L-alanyl-gamma-D-glutamyl-L-lysyl-D-alanyl-D-alanine + UMP in the cytosol. phospho-N-acetylmuramoyl-pentapeptide-transferase (gamma-glutamate) (EC 2.7.8.13), encoded by SMU97_RS01265 or mraY [WP_002278857.1]. MetaNetX MNXR55822.
- Undecaprenyl-diphospho-N-acetylmuramoyl-L-alanyl-gamma-D-glutamyl-L-lysyl-D-alanyl-D-alanine + UDP-N-acetyl-alpha-D-glucosamine(2-) => H+ + Undecaprenyl-diphospho-N-acetylmuramoyl-(N-acetylglucosamine)-L-alanyl-gamma-D-glutamyl-L-lysyl-D-alanyl-D-alanine + UDP in the cytosol. UDP-N-acetylglucosamine-N-acetylmuramyl-(pentapeptide)pyrophosphoryl-undecaprenol N-acetylglucosamine transferase (EC 2.4.1.227), encoded by I6L88_RS06330 [WP_002262066.1] or SMU97_RS07305. MetaNetX MNXR55984.
- ATP + Ammonium + Undecaprenyl-diphospho-N-acetylmuramoyl-(N-acetylglucosamine)-L-alanyl-gamma-D-glutamyl-L-lysyl-D-alanyl-D-alanine => ADP + H+ + phosphate + Undecaprenyl-diphospho-N-acetylmuramoyl-(N-acetylglucosamine)-L-alanyl-D-isoglutaminyl-L-lysyl-D-alanyl-D-alanine in the cytosol. glutamine synthetase (uaaGgla) (EC 6.3.1.2), encoded by SMU97_RS03990. MetaNetX MNXR83020.
- Undecaprenyl phosphate + UDP-N-acetylmuramoyl-L-alanyl-D-glutamyl-meso-2,6-diaminopimeloyl-D-alanyl-D-alanine => Undecaprenyl-diphospho-N-acetylmuramoyl-L-alanyl-D-glutamyl-meso-2,6-diaminopimeloyl-D-alanyl-D-alanine + UMP in the cytosol. phospho-N-acetylmuramoyl-pentapeptide-transferase (meso-2,6-diaminopimelate) (EC 2.7.8.13), encoded by SMU97_RS01265 or mraY [WP_002278857.1]. MetaNetX MNXR4101.
- UDP-N-acetyl-alpha-D-glucosamine(2-) + Undecaprenyl-diphospho-N-acetylmuramoyl-L-alanyl-D-glutamyl-meso-2,6-diaminopimeloyl-D-alanyl-D-alanine => H+ + Undecaprenyl-diphospho-N-acetylmuramoyl-(N-acetylglucosamine)-L-ala-D-glu-meso-2,6-diaminopimeloyl-D-ala-D-ala + UDP in the cytosol. UDP-N-acetylglucosamine-N-acetylmuramyl-(pentapeptide)pyrophosphoryl-undecaprenol N-acetylglucosamine transferase (EC 2.4.1.227), encoded by SMU97_RS07305 or I6L88_RS06330 [WP_002262066.1]. MetaNetX MNXR55985.
- ATP + Ammonium + Undecaprenyl-diphospho-N-acetylmuramoyl-(N-acetylglucosamine)-L-ala-D-glu-meso-2,6-diaminopimeloyl-D-ala-D-ala => ADP + H+ + phosphate + Undecaprenyl-diphospho-N-acetylmuramoyl-(N-acetylglucosamine)-L-alanyl-D-glutaminyl-meso-2,6-diaminopimeloyl-D-alanyl-D-alanine in the cytosol. glutamine synthetase (uaagmda) (EC 6.3.1.2), encoded by SMU97_RS03990. MetaNetX MNXR83021.
- Peptidoglycan polymer (n-1 subunits) + H+ + Undecaprenyl-diphospho-N-acetylmuramoyl-(N-acetylglucosamine)-L-ala-D-glu-meso-2,6-diaminopimeloyl-D-ala-D-ala => Peptidoglycan polymer (n subunits) + CO2 + Undecaprenyl diphosphate in the cytosol. Peptidoglycan subunit synthesis, encoded by SMU97_RS05835 or SMU97_RS04330 or SMU97_RS06945. MetaNetX MNXR67415.
- H2O + Undecaprenyl diphosphate => H+ + phosphate + Undecaprenyl phosphate in the cytosol. undecaprenyl-diphosphatase (EC 3.6.1.27), encoded by SMU97_RS02455 or WP_002262750.1. MetaNetX MNXR55989.
- Peptidoglycan polymer (n-1 subunits) + Prenol-45n teichoic acid-glucose substituted <=> glycerol teichoic acid (n=45), linked, glucose substituted + Undecaprenyl phosphate in the cytosol. Teichoic acid glucose substituted export, no gene assigned. MetaNetX MNXR28653.
- Peptidoglycan polymer (n-1 subunits) + Prenol-45n teichoic acid <=> glycerol teichoic acid (n=45), linked, unsubstituted + Undecaprenyl phosphate in the cytosol. Teichoic acid unsubstituted export, no gene assigned. MetaNetX MNXR28652.
- Prenol-45n teichoic acid + 45 UDPglucose <=> 45 H+ + Prenol-45n teichoic acid-glucose substituted + 45 UDP in the cytosol. Polyglycerol-phosphate alpha-glucosyltransferase, no gene assigned. MetaNetX MNXR80491.
- Ethanolamine => Acetaldehyde + Ammonium in the cytosol. Ethanolamine ammonia-lyase (EC 4.3.1.7), encoded by WP_002293467.1 or SMU97_RS03280. Rhea 15316; KEGG R00749; MetaNetX MNXR97968.
- Acetyl-CoA + D-Glucosamine 1-phosphate => N-Acetyl-D-glucosamine 1-phosphate + CoA + H+ in the cytosol. glucosamine-1-phosphate N-acetyltransferase (EC 2.3.1.157), encoded by 857109.3.932_5_4.peg. MetaNetX MNXR2417.
- ATP + Ammonium + Undecaprenyl-diphospho-N-acetylmuramoyl-(N-acetylglucosamine)-L-alanyl-D-glutamyl-L-lysyl-D-alanyl-D-alanine => ADP + H+ + phosphate + Undecaprenyl-diphospho-N-acetylmuramoyl-(N-acetylglucosamine)-L-alanyl-D-glutaminyl-L-lysyl-D-alanyl-D-alanine in the cytosol. glutamine synthetase (uaaAgld) (EC 6.3.1.2), encoded by SMU97_RS03990. MetaNetX MNXR83019.
- Glycerol 3-phosphate + fa6coa,Iso-C16:0 CoA Isohexadecanoyl-CoA <=> 1-hexadecanoyl-sn-glycerol 3-phosphate + CoA in the cytosol. Hexadecanoyl(palmitoyl)-glycerol-3-phosphate O-acyltransferase, encoded by WP_002285475.1 or (SMU97_RS03880 and SMU97_RS00860). MetaNetX MNXR80496.
- 1,2-Diisoheptadecanoyl-sn-glycerol + UDPglucose <=> H+ + Monoglucosyl-1,2 diisoheptadecanoylglycerol + UDP in the cytosol. isoheptadecanoyl-UDP-glucosyltransferase (monoglucosyl), no gene assigned. MetaNetX MNXR80528.
- Monoglucosyl-1,2 diisoheptadecanoylglycerol + UDPglucose <=> Diglucosyl-1,2 diisoheptadecanoylglycerol + H+ + UDP in the cytosol. isoheptadecanoyl-UDP-glucosyltransferase (diglucosyl), no gene assigned. MetaNetX MNXR80519.
- 24 CDPglycerol + Diglucosyl-1,2 diisoheptadecanoylglycerol <=> 24 CMP + 24 H+ + Isoheptadecanoyllipoteichoic acid (n=24), linked, unsubstituted in the cytosol. isoheptadecanoyl-lipoteichoic acid synthesis (n=24), linked, unsubstituted (EC 2.7.8.12), no gene assigned. MetaNetX MNXR28749.
- Isoheptadecanoyllipoteichoic acid (n=24), linked, unsubstituted + 24 UDPglucose <=> 24 H+ + Isoheptadecanoyllipoteichoic acid (n=24), linked, glucose substituted + 24 UDP in the cytosol. Isoheptadecanoyl-lipoteichoic acid synthesis n=24 linked glucose substituted, no gene assigned. MetaNetX MNXR80537.
- 24 D-alanine + 24 ATP + Isoheptadecanoyllipoteichoic acid (n=24), linked, unsubstituted => 24 AMP + 24 H2O + Isoheptadecanoyllipoteichoic acid (n=24), linked, D-alanine substituted + 24 Diphosphate in the cytosol. Isoheptadecanoyl-lipoteichoic acid synthesis n=24 unlinked D-alanine substituted, encoded by SMU97_RS08185. MetaNetX MNXR28776.
- Isoheptadecanoyllipoteichoic acid (n=24), linked, unsubstituted + 24 UDP-N-acetyl-alpha-D-glucosamine(2-) <=> 24 H+ + Isoheptadecanoyllipoteichoic acid (n=24), linked, N-acetyl-D-glucosamine + 24 UDP in the cytosol. isoheptadecanoyl-lipoteichoic acid synthesis (n=24), linked, N-acetylglucosamine substituted (EC 2.7.8.-), encoded by SMU97_RS02465. MetaNetX MNXR67457.
- D-Glucosamine 1-phosphate <=> D-Glucosamine 6-phosphate in the cytosol. phosphoglucosamine mutase (EC 5.4.2.10), encoded by 857109.3.154_3.peg. MetaNetX MNXR4183.
- Glycerol 3-phosphate + Stearoyl-CoA (n-C18:0CoA) => 1-octadecanoyl-sn-glycerol 3-phosphate + CoA in the cytosol. Stearoyl-glycerol-3-phosphate O-acyltransferase, encoded by WP_002285475.1 or (SMU97_RS00860 and SMU97_RS03880). MetaNetX MNXR92341.
- 1,2-Diacyl-sn-glycerol (dioctadecanoyl, n-C18:0) + UDPglucose => H+ + Monoglucosyl-1,2 distearoylglycerol + UDP in the cytosol. Stearoyl-UDP-glucosyltransferase monoglucosyl, no gene assigned. MetaNetX MNXR94335.
- Monoglucosyl-1,2 distearoylglycerol + UDPglucose => Diglucosyl-1,2 distearoylglycerol + H+ + UDP in the cytosol. Stearoyl-UDP-glucosyltransferase diglucosyl, no gene assigned. MetaNetX MNXR80518.
- 24 CDPglycerol + Diglucosyl-1,2 distearoylglycerol <=> 24 CMP + 24 H+ + Stearoyllipoteichoic acid (n=24), linked, unsubstituted in the cytosol. stearoyl-lipoteichoic acid synthesis (n=24), linked, unsubstituted (EC 2.7.8.12), no gene assigned. MetaNetX MNXR28748.
- Stearoyllipoteichoic acid (n=24), linked, unsubstituted + 24 UDPglucose <=> 24 H+ + Stearoyllipoteichoic acid (n=24), linked, glucose substituted + 24 UDP in the cytosol. Stearoyl-lipoteichoic acsd synthesis n=24 linked glucose substituted, no gene assigned. MetaNetX MNXR80536.
- 24 D-alanine + 24 ATP + Stearoyllipoteichoic acid (n=24), linked, unsubstituted => 24 AMP + 24 H2O + 24 Diphosphate + Stearoyllipoteichoic acid (n=24), linked, D-alanine substituted in the cytosol. Stearoyl-lipoteichoic acid synthesis n=24 unlinked D-alanine substituted, encoded by SMU97_RS08185. MetaNetX MNXR28775.
- Stearoyllipoteichoic acid (n=24), linked, unsubstituted + 24 UDP-N-acetyl-alpha-D-glucosamine(2-) <=> 24 H+ + Stearoyllipoteichoic acid (n=24), linked, N-acetyl-D-glucosamine + 24 UDP in the cytosol. stearoyl-lipoteichoic acid synthesis (n=24), linked, N-acetylglucosamine substituted (EC 2.7.8.-), encoded by SMU97_RS02465. MetaNetX MNXR67456.
- Glycerol 3-phosphate + Tetradecanoyl-CoA (n-C14:0CoA) <=> 1-tetradecanoyl-sn-glycerol 3-phosphate + CoA in the cytosol. Tetradecanoyl-CoA(myristoyl)-glycerol-3-phosphate O-acyltransferase, encoded by WP_002285475.1 or (SMU97_RS00860 and SMU97_RS03880). MetaNetX MNXR28660.
- dTDP-4-dehydro-6-deoxy-alpha-D-glucose(2-) => dTDP-4-dehydro-6-deoxy-L-mannose(2-) in the cytosol. DTDP-4-Dehydrorhamnose 3, 5-Epimerase (EC 5.1.3.13), encoded by WP_002293736.1 or SMU97_RS08945. MetaNetX MNXR74752.
- 24 CDPglycerol + Diglucosyl-1,2 dianteisoheptadecanoylglycerol <=> Anteisoheptadecanoyllipoteichoic acid (n=24), linked, unsubstituted + 24 CMP + 24 H+ in the cytosol. anteisoheptadecanoyl-lipoteichoic acid synthesis (n=24), linked, unsubstituted (EC 2.7.8.12), no gene assigned. MetaNetX MNXR28750.
- Anteisoheptadecanoyllipoteichoic acid (n=24), linked, unsubstituted + 24 UDPglucose <=> Anteisoheptadecanoyllipoteichoic acid (n=24), linked, glucose substituted + 24 H+ + 24 UDP in the cytosol. Anteisoheptadecanoyl-lipoteichoic acid synthesis n=24 linked glucose substituted, no gene assigned. MetaNetX MNXR80538.
- Anteisoheptadecanoyllipoteichoic acid (n=24), linked, unsubstituted + 24 D-alanine + 24 ATP => Anteisoheptadecanoyllipoteichoic acid (n=24), linked, D-alanine substituted + 24 AMP + 24 H2O + 24 Diphosphate in the cytosol. Anteisoheptadecanoyl-lipoteichoic acid synthesis n=24 unlinked D-alanine substituted, encoded by SMU97_RS08185. MetaNetX MNXR28777.
- Anteisoheptadecanoyllipoteichoic acid (n=24), linked, unsubstituted + 24 UDP-N-acetyl-alpha-D-glucosamine(2-) <=> Anteisoheptadecanoyllipoteichoic acid (n=24), linked, N-acetyl-D-glucosamine + 24 H+ + 24 UDP in the cytosol. anteisoheptadecanoyl-lipoteichoic acid synthesis (n=24), linked, N-acetylglucosamine substituted (EC 2.7.8.-), encoded by SMU97_RS02465. MetaNetX MNXR67458.
- 24 D-alanine + 24 ATP + Myristoyllipoteichoic acid (n=24), linked, unsubstituted => 24 AMP + 24 H2O + Myristoyllipoteichoic acid (n=24), linked, D-alanine substituted + 24 Diphosphate in the cytosol. Myristoyl-lipoteichoic acid synthesis n=24 unlinked D-alanine substituted, encoded by SMU97_RS08185. MetaNetX MNXR94336.
- 24 D-alanine + 24 ATP + Palmitoyllipoteichoic acid (n=24), linked, unsubstituted => 24 AMP + 24 H2O + Palmitoyllipoteichoic acid (n=24), linked, D-alanine substituted + 24 Diphosphate in the cytosol. Palmitoyl-lipoteichoic acid synthesis n=24 unlinked D-alanine substituted, encoded by SMU97_RS08185. MetaNetX MNXR28773.
- Anteisopentadecanoyllipoteichoic acid (n=24), linked, unsubstituted + 24 D-alanine + 24 ATP => Anteisopentadecanoyllipoteichoic acid (n=24), linked, D-alanine substituted + 24 AMP + 24 H2O + 24 Diphosphate in the cytosol. Anteisopentadecanoyl-lipoteichoic acid synthesis n=24 unlinked D-alanine substituted, encoded by SMU97_RS08185. MetaNetX MNXR80543.
- 24 D-alanine + 24 ATP + Isotetradecanoyllipoteichoic acid (n=24), linked, unsubstituted => 24 AMP + 24 H2O + Isotetradecanoyllipoteichoic acid (n=24), linked, D-alanine substituted + 24 Diphosphate in the cytosol. Isotetradecanoyl-lipoteichoic acid synthesis n=24 unlinked D-alanine substituted, encoded by SMU97_RS08185. MetaNetX MNXR28778.
- 24 D-alanine + 24 ATP + Isopentadecanoyllipoteichoic acid (n=24), linked, unsubstituted => 24 AMP + 24 H2O + Isopentadecanoyllipoteichoic acid (n=24), linked, D-alanine substituted + 24 Diphosphate in the cytosol. Isopentadecanoyl-lipoteichoic acid synthesis n=24 unlinked D-alanine substituted, encoded by SMU97_RS08185. MetaNetX MNXR28779.
- 24 D-alanine + 24 ATP + Isohexadecanoyllipoteichoic acid (n=24), linked, unsubstituted => 24 AMP + 24 H2O + Isohexadecanoyllipoteichoic acid (n=24), linked, D-alanine substituted + 24 Diphosphate in the cytosol. Isohexadecanoyl-lipoteichoic acid synthesis n=24 unlinked D-alanine substituted, encoded by SMU97_RS08185. MetaNetX MNXR28781.
- Myristoyllipoteichoic acid (n=24), linked, unsubstituted + 24 UDP-N-acetyl-alpha-D-glucosamine(2-) <=> 24 H+ + Myristoyllipoteichoic acid (n=24), linked, N-acetyl-D-glucosamine + 24 UDP in the cytosol. myristoyl-lipoteichoic acid synthesis (n=24), linked, N-acetylglucosamine substituted (EC 2.7.8.-), encoded by SMU97_RS02465. MetaNetX MNXR67455.
- Palmitoyllipoteichoic acid (n=24), linked, unsubstituted + 24 UDP-N-acetyl-alpha-D-glucosamine(2-) <=> 24 H+ + Palmitoyllipoteichoic acid (n=24), linked, N-acetyl-D-glucosamine + 24 UDP in the cytosol. palmitoyl-lipoteichoic acid synthesis (n=24), linked, N-acetylglucosamine substituted (EC 2.7.8.-), encoded by SMU97_RS02465. MetaNetX MNXR67454.
- Anteisopentadecanoyllipoteichoic acid (n=24), linked, unsubstituted + 24 UDP-N-acetyl-alpha-D-glucosamine(2-) <=> Anteisopentadecanoyllipoteichoic acid (n=24), linked, N-acetyl-D-glucosamine + 24 H+ + 24 UDP in the cytosol. anteisopentadecanoyl-lipoteichoic acid synthesis (n=24), linked, N-acetylglucosamine substituted (EC 2.7.8.-), encoded by SMU97_RS02465. MetaNetX MNXR67461.
- Isotetradecanoyllipoteichoic acid (n=24), linked, unsubstituted + 24 UDP-N-acetyl-alpha-D-glucosamine(2-) <=> 24 H+ + Isotetradecanoyllipoteichoic acid (n=24), linked, N-acetyl-D-glucosamine + 24 UDP in the cytosol. isotetradecanoyl-lipoteichoic acid synthesis (n=24), linked, N-acetylglucosamine substituted (EC 2.7.8.-), encoded by SMU97_RS02465. MetaNetX MNXR67459.
- Isopentadecanoyllipoteichoic acid (n=24), linked, unsubstituted + 24 UDP-N-acetyl-alpha-D-glucosamine(2-) <=> 24 H+ + Isopentadecanoyllipoteichoic acid (n=24), linked, N-acetyl-D-glucosamine + 24 UDP in the cytosol. isopentadecanoyl-lipoteichoic acid synthesis (n=24), linked, N-acetylglucosamine substituted (EC 2.7.8.-), encoded by SMU97_RS02465. MetaNetX MNXR67460.
- Isohexadecanoyllipoteichoic acid (n=24), linked, unsubstituted + 24 UDP-N-acetyl-alpha-D-glucosamine(2-) <=> 24 H+ + Isohexadecanoyllipoteichoic acid (n=24), linked, N-acetyl-D-glucosamine + 24 UDP in the cytosol. isohexadecanoyl-lipoteichoic acid synthesis (n=24), linked, N-acetylglucosamine substituted (EC 2.7.8.-), encoded by SMU97_RS02465. MetaNetX MNXR67462.
- H+ + NADPH + UDP-N-acetyl-3-O-(1-carboxyvinyl)-D-glucosamine => NADP+ + UDP-N-acetylmuramate in the cytosol. UDP-N-acetylenolpyruvoylglucosamine reductase (EC 1.1.1.158), encoded by WP_002305736.1 or SMU97_RS07890. MetaNetX MNXR55988.
- L-alanine + ATP + UDP-N-acetylmuramate => ADP + H+ + phosphate + UDP-N-acetylmuramoyl-L-alanine in the cytosol. UDP-N-acetylmuramoyl-L-alanine synthetase (EC 6.3.2.8), encoded by SMU97_RS08395. MetaNetX MNXR55986.
- ATP + D-Glutamate + UDP-N-acetylmuramoyl-L-alanine => ADP + H+ + phosphate + UDP-N-acetylmuramoyl-L-alanyl-D-glutamate in the cytosol. UDP-N-acetylmuramoyl-L-alanyl-D-glutamate synthetase (EC 6.3.2.9), encoded by WP_002293860.1 or SMU97_RS07300. MetaNetX MNXR5205.
- ATP + L-lysine + UDP-N-acetylmuramoyl-L-alanyl-D-glutamate <=> ADP + H+ + phosphate + UDP-N-acetylmuramoyl-L-alanyl-alpha-D-glutamyl-L-lysine in the cytosol. UDP-N-acetylmuramoyl-L-alanyl-D-glutamate:L-lysine ligase, encoded by I6L88_RS07430 [WP_002277594.1] or SMU97_RS03810.
- meso-2,6-Diaminoheptanedioate + ATP + UDP-N-acetylmuramoyl-L-alanyl-D-glutamate => ADP + H+ + phosphate + UDP-N-acetylmuramoyl-L-alanyl-D-gamma-glutamyl-meso-2,6-diaminopimelate in the cytosol. UDP-N-acetylmuramoyl-L-alanyl-D-glutamyl-meso-2,6-diaminopimelate synthetase (EC 6.3.2.13), no gene assigned. MetaNetX MNXR5186.
- D-Alanyl-D-alanine + ATP + UDP-N-acetylmuramoyl-L-alanyl-D-gamma-glutamyl-meso-2,6-diaminopimelate => ADP + H+ + phosphate + UDP-N-acetylmuramoyl-L-alanyl-D-glutamyl-meso-2,6-diaminopimeloyl-D-alanyl-D-alanine in the cytosol. UDP-N-acetylmuramoyl-L-alanyl-D-glutamyl-meso-2,6-diaminopimeloyl-D-alanyl-D-alanine synthetase (EC 6.3.2.15), no gene assigned. MetaNetX MNXR5251.
- Farnesyl diphosphate + 8 Isopentenyl diphosphate => 8 Diphosphate + Undecaprenyl diphosphate in the cytosol. Undecaprenyl diphosphate synthase (EC 2.5.1.31), encoded by SMU97_RS06805. MetaNetX MNXR55990.
- 2-Octaprenyl-6-methoxy-1,4-benzoquinone + S-Adenosyl-L-methionine => 2-Octaprenyl-3-methyl-6-methoxy-1,4-benzoquinone + S-Adenosyl-L-homocysteine + H+ in the cytosol. URFGTT (EC 2.1.1.-), encoded by 857109.3.1646_13.peg. MetaNetX MNXR56039.